TRUNC_100 (petemeng/metagenomics-best-practices), a genome-scale metabolic model of an organism or community that the file does not name: subsystems with one or two reactions (part 2 of 3)

glycine biosynthesis I
1. 5,10-Methylenetetrahydrofolate:glycine hydroxymethyltransferase, EC 2.1.2.1
   H2O + Glycine + 5-10-Methylenetetrahydrofolate <-> L-Serine + Tetrahydrofolate  (cytosol)
   Genes: TRUNC_100__k141_50134_90
2. 5,10-methylenetetrahydromethanopterin:glycine hydroxymethyltransferase, EC 2.1.2.1
   L-Serine + H4MPT -> H2O + Glycine + 5,10-Methylenetetrahydromethanopterin  (cytosol)
   Genes: TRUNC_100__k141_50134_90

4-hydroxy-2(1H)-quinolone biosynthesis
1. chorismate pyruvate-lyase (amino-accepting; anthranilate-forming), EC 4.1.3.27
   NH3 + Chorismate -> Pyruvate + H+ + H2O + Anthranilate  (cytosol)
   Genes: TRUNC_100__k141_13204_5 and TRUNC_100__k141_20443_52
2. Chorismate pyruvate-lyase (amino-accepting), EC 4.1.3.27
   L-Glutamine + Chorismate -> Pyruvate + H+ + L-Glutamate + Anthranilate  (cytosol)
   Genes: TRUNC_100__k141_13204_5 and TRUNC_100__k141_20443_52

cytidine-5'-diphosphate-glycerol biosynthesis
1. Glycerol:NAD+ oxidoreductase, EC 1.1.1.1
   NAD + Glycerol <-> H+ + NADH + D-Glyceraldehyde  (cytosol)
   Genes: TRUNC_100__k141_11329_27 or TRUNC_100__k141_2431_24

PRPP biosynthesis
1. ATP:D-ribose-5-phosphate diphosphotransferase, EC 2.7.6.1
   ATP + ribose-5-phosphate -> H+ + AMP + PRPP  (cytosol)
   Genes: TRUNC_100__k141_3608_10
2. ATP:D-ribose-5-phosphate diphosphotransferase, EC 2.7.6.1
   ATP + alpha-D-Ribose 5-phosphate -> H+ + AMP + PRPP  (cytosol)
   Genes: TRUNC_100__k141_3608_10

RIB5PISOM-RXN-PWY
1. D-ribose-5-phosphate aldose-ketose-isomerase, EC 5.3.1.6
   ribose-5-phosphate <-> D-Ribulose5-phosphate  (cytosol)
   Genes: TRUNC_100__k141_33607_17
2. D-ribose-5-phosphate aldose-ketose-isomerase, EC 5.3.1.6
   alpha-D-Ribose 5-phosphate <-> D-Ribulose5-phosphate  (cytosol)
   Genes: TRUNC_100__k141_33607_17

GAPDHSYNEC-RXN-PWY
1. D-Glyceraldehyde-3-phosphate:NAD+ oxidoreductase(phosphorylating), EC 1.2.1.12
   Phosphate + NAD + Glyceraldehyde3-phosphate <-> H+ + NADH + 1,3-Bisphospho-D-glycerate  (cytosol)
   Genes: TRUNC_100__k141_55353_13
2. D-Glyceraldehyde-3-phosphate:NADP+ oxidoreductase(phosphorylating), EC 1.2.1.13
   H+ + NADPH + 1,3-Bisphospho-D-glycerate -> Phosphate + NADP + Glyceraldehyde3-phosphate  (cytosol)
   Genes: TRUNC_100__k141_55353_13

pyrimidine ribonucleosides salvage II
1. Uridine ribohydrolase, EC 3.2.2.3
   H2O + Uridine <-> Uracil + D-Ribose  (cytosol)
   Genes: TRUNC_100__k141_51470_7
2. Uridine ribohydrolase, EC 3.2.2.3
   H2O + Uridine <-> Uracil + beta-D-Ribofuranose  (cytosol)
   Genes: TRUNC_100__k141_51470_7

ascorbate glutathione cycle
1. Glutathione:dehydroascorbate oxidoreductase, EC 1.8.5.1
   L-Ascorbate + Oxidized glutathione -> 2 GSH + Dehydroascorbate  (cytosol)
   Genes: TRUNC_100__k141_25547_3 or TRUNC_100__k141_48689_3

L-arginine degradation IV (arginine decarboxylase/agmatine deiminase pathway)
1. N-Carbamoylputrescine amidohydrolase, EC 3.5.1.53
   2 H+ + H2O + N-Carbamoylputrescine -> CO2 + Putrescine + NH3  (cytosol)
   Genes: TRUNC_100__k141_10972_18

putrescine biosynthesis II
1. N-Carbamoylputrescine amidohydrolase, EC 3.5.1.53
   2 H+ + H2O + N-Carbamoylputrescine -> CO2 + Putrescine + NH3  (cytosol)
   Genes: TRUNC_100__k141_10972_18

putrescine biosynthesis I
1. Agmatine amidinohydrolase, EC 3.5.3.11
   H2O + Agmatine -> Putrescine + Urea  (cytosol)
   Genes: TRUNC_100__k141_40894_31

L-arginine degradation III (arginine decarboxylase/agmatinase pathway)
1. Agmatine amidinohydrolase, EC 3.5.3.11
   H2O + Agmatine -> Putrescine + Urea  (cytosol)
   Genes: TRUNC_100__k141_40894_31

L-histidine degradation IV
1. L-histidine:2-oxoglutarate aminotransferase, EC 2.6.1.38
   2-Oxoglutarate + L-Histidine <-> L-Glutamate + Imidazole pyruvate  (cytosol)
   Genes: TRUNC_100__k141_21507_63

imidazole-lactate degradation
1. L-histidine:2-oxoglutarate aminotransferase, EC 2.6.1.38
   2-Oxoglutarate + L-Histidine <-> L-Glutamate + Imidazole pyruvate  (cytosol)
   Genes: TRUNC_100__k141_21507_63

4-hydroxybenzoate biosynthesis II (bacteria)
1. chorismate pyruvate-lyase (4-hydroxybenzoate-forming), EC 4.1.3.40
   Chorismate -> Pyruvate + 4-Hydroxybenzoate  (cytosol)
   Genes: TRUNC_100__k141_3608_21

tetrahydromethanopterin biosynthesis
1. chorismate pyruvate-lyase (4-hydroxybenzoate-forming), EC 4.1.3.40
   Chorismate -> Pyruvate + 4-Hydroxybenzoate  (cytosol)
   Genes: TRUNC_100__k141_3608_21
2. 2-amino-4-hydroxy-6-(D-erythro-1,2,3-trihydroxypropyl)-7,8-dihydropteridine glycolaldehyde-lyase, EC 4.1.2.25
   Dihydroneopterin -> Glycolaldehyde + 6-hydroxymethyl dihydropterin  (cytosol)

phenolphthiocerol biosynthesis
1. chorismate pyruvate-lyase (4-hydroxybenzoate-forming), EC 4.1.3.40
   Chorismate -> Pyruvate + 4-Hydroxybenzoate  (cytosol)
   Genes: TRUNC_100__k141_3608_21

p-HBAD biosynthesis
1. chorismate pyruvate-lyase (4-hydroxybenzoate-forming), EC 4.1.3.40
   Chorismate -> Pyruvate + 4-Hydroxybenzoate  (cytosol)
   Genes: TRUNC_100__k141_3608_21

polybrominated phenols biosynthesis
1. chorismate pyruvate-lyase (4-hydroxybenzoate-forming), EC 4.1.3.40
   Chorismate -> Pyruvate + 4-Hydroxybenzoate  (cytosol)
   Genes: TRUNC_100__k141_3608_21

polybrominated dihydroxylated diphenyl ethers biosynthesis
1. chorismate pyruvate-lyase (4-hydroxybenzoate-forming), EC 4.1.3.40
   Chorismate -> Pyruvate + 4-Hydroxybenzoate  (cytosol)
   Genes: TRUNC_100__k141_3608_21

spongiadioxin C biosynthesis
1. chorismate pyruvate-lyase (4-hydroxybenzoate-forming), EC 4.1.3.40
   Chorismate -> Pyruvate + 4-Hydroxybenzoate  (cytosol)
   Genes: TRUNC_100__k141_3608_21

CMP-2-keto-3-deoxy-D-glycero-D-galacto-nononate biosynthesis
1. ATP:D-mannose 6-phosphotransferase, EC 2.7.1.1, 2.7.1.2
   ATP + D-Mannose -> H+ + ADP + D-mannose-6-phosphate  (cytosol)
   Genes: TRUNC_100__k141_12914_18

ethylene glycol degradation
1. glycolaldehyde:NAD+ oxidoreductase, EC 1.2.1.21
   H2O + NAD + Glycolaldehyde <-> 2 H+ + NADH + Glycolate  (cytosol)
   Genes: TRUNC_100__k141_48685_4
2. (S)-lactaldehyde:NAD+ oxidoreductase, EC 1.2.1.22
   H2O + NAD + L-Lactaldehyde -> 2 H+ + NADH + L-Lactate  (cytosol)
   Genes: TRUNC_100__k141_48685_4

UDP-alpha-D-galacturonate biosynthesis I (from UDP-D-glucuronate)
1. UDPglucuronate 4-epimerase, EC 5.1.3.6
   UDPglucuronate <-> UDPgalacturonate  (cytosol)
   Genes: TRUNC_100__k141_22112_4

ARGDEGRAD-PWY2
1. Carbamoyl-phosphate:L-ornithine carbamoyltransferase, EC 2.1.3.3
   Carbamoylphosphate + Ornithine -> H+ + Phosphate + Citrulline  (cytosol)
   Genes: TRUNC_100__k141_50134_85

L-citrulline degradation
1. Carbamoyl-phosphate:L-ornithine carbamoyltransferase, EC 2.1.3.3
   Carbamoylphosphate + Ornithine -> H+ + Phosphate + Citrulline  (cytosol)
   Genes: TRUNC_100__k141_50134_85

PWY-8187
1. Carbamoyl-phosphate:L-ornithine carbamoyltransferase, EC 2.1.3.3
   Carbamoylphosphate + Ornithine -> H+ + Phosphate + Citrulline  (cytosol)
   Genes: TRUNC_100__k141_50134_85

S-methyl-5'-thioadenosine degradation II
1. S-methyl-5'-thioadenosine:phosphate S-methyl-5-thio-alpha-D-ribosyl-transferase, EC 2.4.2.28
   Phosphate + 5-Methylthioadenosine <-> Adenine + methylthioribose-1-phosphate  (cytosol)
   Genes: TRUNC_100__k141_45374_24
2. 5-deoxyadenosine phosphorylase, EC 2.4.2.28
   Phosphate + 5'-Deoxyadenosine -> Adenine + 5-Deoxyribose-1-phosphate  (cytosol)
   Genes: TRUNC_100__k141_45374_24

5'-deoxyadenosine degradation I
1. S-methyl-5'-thioadenosine:phosphate S-methyl-5-thio-alpha-D-ribosyl-transferase, EC 2.4.2.28
   Phosphate + 5-Methylthioadenosine <-> Adenine + methylthioribose-1-phosphate  (cytosol)
   Genes: TRUNC_100__k141_45374_24
2. 5-deoxyadenosine phosphorylase, EC 2.4.2.28
   Phosphate + 5'-Deoxyadenosine -> Adenine + 5-Deoxyribose-1-phosphate  (cytosol)
   Genes: TRUNC_100__k141_45374_24

UDP-beta-L-arabinose biosynthesis I (from UDP-alpha-D-xylose)
1. UDP-L-arabinose 4-epimerase, EC 5.1.3.5
   UDP-L-arabinose <-> UDP-xylose  (cytosol)
   Genes: TRUNC_100__k141_21507_31

acinetobactin biosynthesis
1. ATP:2,3-dihydroxybenzoate adenylyltransferase, EC 2.7.7.58
   ATP + 2,3-Dihydroxybenzoate -> PPi + (2,3-Dihydroxybenzoyl)adenylate  (cytosol)
   Genes: TRUNC_100__k141_3299_11

anguibactin biosynthesis
1. ATP:2,3-dihydroxybenzoate adenylyltransferase, EC 2.7.7.58
   ATP + 2,3-Dihydroxybenzoate -> PPi + (2,3-Dihydroxybenzoyl)adenylate  (cytosol)
   Genes: TRUNC_100__k141_3299_11

vanchrobactin biosynthesis
1. ATP:2,3-dihydroxybenzoate adenylyltransferase, EC 2.7.7.58
   ATP + 2,3-Dihydroxybenzoate -> PPi + (2,3-Dihydroxybenzoyl)adenylate  (cytosol)
   Genes: TRUNC_100__k141_3299_11

myxochelin A and B biosynthesis
1. ATP:2,3-dihydroxybenzoate adenylyltransferase, EC 2.7.7.58
   ATP + 2,3-Dihydroxybenzoate -> PPi + (2,3-Dihydroxybenzoyl)adenylate  (cytosol)
   Genes: TRUNC_100__k141_3299_11

4-deoxy-L-threo-hex-4-enopyranuronate degradation
1. 2-Dehydro-3-deoxy-D-gluconate:NAD+ 5-oxidoreductase, EC 1.1.1.125
   NAD + 2-keto-3-deoxygluconate <-> H+ + NADH + 2,5-Diketo-3-deoxy-D-gluconate  (cytosol)

3,6-anhydro-alpha-L-galactopyranose degradation
1. 2-Dehydro-3-deoxy-D-gluconate:NAD+ 5-oxidoreductase, EC 1.1.1.125
   NAD + 2-keto-3-deoxygluconate <-> H+ + NADH + 2,5-Diketo-3-deoxy-D-gluconate  (cytosol)

2-deoxy-D-glucose 6-phosphate degradation
1. 2-Dehydro-3-deoxy-D-gluconate:NAD+ 5-oxidoreductase, EC 1.1.1.125
   NAD + 2-keto-3-deoxygluconate <-> H+ + NADH + 2,5-Diketo-3-deoxy-D-gluconate  (cytosol)
2. 2-deoxy-D-gluconate 3-dehydrogenase, EC 1.1.1.125
   NAD + 2-Deoxy-D-gluconate <-> H+ + NADH + 3-Dehydro-2-deoxy-D-gluconate  (cytosol)
   Genes: TRUNC_100__k141_37150_19

tetrahydrofolate salvage from 5,10-methenyltetrahydrofolate
1. 5,10-Methenyltetrahydrofolate 5-hydrolase(decyclizing), EC 3.5.4.9
   H2O + 5-10-Methenyltetrahydrofolate <-> H+ + 10-Formyltetrahydrofolate  (cytosol)
   Genes: TRUNC_100__k141_31077_36

geranyl diphosphate biosynthesis
1. Dimethylallyl-diphosphate:isopentenyl-diphosphate, EC 2.5.1.1
   Isopentenyldiphosphate + DMAPP <-> H+ + PPi + Geranyldiphosphate  (cytosol)
   Genes: TRUNC_100__k141_40894_18

trans, trans-farnesyl diphosphate biosynthesis
1. Dimethylallyl-diphosphate:isopentenyl-diphosphate, EC 2.5.1.1
   Isopentenyldiphosphate + DMAPP <-> H+ + PPi + Geranyldiphosphate  (cytosol)
   Genes: TRUNC_100__k141_40894_18
2. Geranyl-diphosphate:isopentenyl-diphosphate geranyltrans-transferase, EC 2.5.1.10
   Isopentenyldiphosphate + Geranyldiphosphate -> H+ + PPi + Farnesyldiphosphate  (cytosol)
   Genes: TRUNC_100__k141_40894_18

bacilysin biosynthesis
1. Chorismate pyruvatemutase, EC 5.4.99.5
   Chorismate -> Prephenate  (cytosol)
   Genes: TRUNC_100__k141_55353_5

4-aminobenzoate biosynthesis
1. chorismate:L-glutamine aminotransferase, EC 2.6.1.85
   L-Glutamine + Chorismate <-> L-Glutamate + ADC  (cytosol)
   Genes: TRUNC_100__k141_13204_5
2. 4-amino-4-deoxychorismate pyruvate-lyase, EC 4.1.3.38
   ADC -> Pyruvate + H+ + ABEE  (cytosol)
   Genes: TRUNC_100__k141_45374_21

chloramphenicol biosynthesis
1. chorismate:L-glutamine aminotransferase, EC 2.6.1.85
   L-Glutamine + Chorismate <-> L-Glutamate + ADC  (cytosol)
   Genes: TRUNC_100__k141_13204_5

3-dimethylallyl-4-hydroxybenzoate biosynthesis
1. Prephenate:NAD+ oxidoreductase(decarboxylating), EC 1.3.1.12
   NAD + Prephenate -> CO2 + NADH + p-hydroxyphenylpyruvate  (cytosol)
   Genes: TRUNC_100__k141_30190_4

glucose degradation (oxidative)
1. D-Gluconate:(acceptor) 2-oxidoreductase, EC 1.1.99.3
   H+ + FAD + GLCN -> FADH2 + 2-Dehydro-D-gluconate  (cytosol)
   Genes: TRUNC_100__k141_2431_20

L-ascorbate biosynthesis VI (engineered pathway)
1. D-Gluconate:(acceptor) 2-oxidoreductase, EC 1.1.99.3
   H+ + FAD + GLCN -> FADH2 + 2-Dehydro-D-gluconate  (cytosol)
   Genes: TRUNC_100__k141_2431_20

3-dehydroquinate biosynthesis I
1. Phosphoenolpyruvate:D-erythrose-4-phosphate C-(1-carboxyvinyl)transferase (phosphate hydrolysing, 2-carboxy-2-oxoethyl-forming), EC 2.5.1.54
   H2O + Phosphoenolpyruvate + D-Erythrose4-phosphate -> Phosphate + DAHP  (cytosol)
   Genes: TRUNC_100__k141_30190_4
2. 2-Dehydro-3-deoxy-D-arabino-heptonate 7-phosphate phosphate-lyase (cyclyzing), EC 4.2.3.4
   DAHP -> Phosphate + 5-Dehydroquinate  (cytosol)
   Genes: TRUNC_100__k141_51470_39

coumarins biosynthesis (engineered)
1. S-Adenosyl-L-methionine:caffeoyl-CoA 3-O-methyltransferase, EC 2.1.1.104
   S-Adenosyl-L-methionine + Caffeoyl-CoA <-> H+ + S-Adenosyl-homocysteine + Feruloyl-CoA  (cytosol)
   Genes: TRUNC_100__k141_12914_5
2. S-adenosyl-L-methionine:caffeoyl-CoA 3-O-methyltransferase, EC 2.1.1.104
   S-Adenosyl-L-methionine + 5-Hydroxyferuloyl-CoA <-> 2 H+ + S-Adenosyl-homocysteine + Sinapoyl-CoA  (cytosol)
   Genes: TRUNC_100__k141_12914_5

chitin derivatives degradation
1. ATP:D-glucosamine 6-phosphotransferase, EC 2.7.1.1, 2.7.1.2
   ATP + GLUM -> H+ + ADP + D-Glucosamine phosphate  (cytosol)
   Genes: TRUNC_100__k141_12914_18

L-arginine degradation VIII (arginine oxidase pathway)
1. 4-Guanidinobutanal:NAD+ 1-oxidoreductase, EC 1.2.1.54
   H2O + NAD + 4-Guanidinobutanal <-> 2 H+ + NADH + 4-Guanidinobutanoate  (cytosol)
   Genes: TRUNC_100__k141_48685_4
2. 4-Guanidinobutanoate amidinohydrolase, EC 3.5.3.7
   H2O + 4-Guanidinobutanoate -> Urea + GABA  (cytosol)
   Genes: TRUNC_100__k141_40894_31

L-arginine degradation XI
1. 4-Guanidinobutanoate amidinohydrolase, EC 3.5.3.7
   H2O + 4-Guanidinobutanoate -> Urea + GABA  (cytosol)
   Genes: TRUNC_100__k141_40894_31
2. rxn02327, EC 3.5.3.7
   H2O + 2-Oxo-5-guanidinopentanoate -> Urea + 2-Oxo-5-aminovalerate  (cytosol)
   Genes: TRUNC_100__k141_40894_31

L-arginine degradation IX (arginine:pyruvate transaminase pathway)
1. 4-Guanidinobutanal:NAD+ 1-oxidoreductase, EC 1.2.1.54
   H2O + NAD + 4-Guanidinobutanal <-> 2 H+ + NADH + 4-Guanidinobutanoate  (cytosol)
   Genes: TRUNC_100__k141_48685_4
2. 4-Guanidinobutanoate amidinohydrolase, EC 3.5.3.7
   H2O + 4-Guanidinobutanoate -> Urea + GABA  (cytosol)
   Genes: TRUNC_100__k141_40894_31

Entner-Doudoroff shunt
1. 6-Phospho-D-gluconate hydro-lyase(2-dehydro-3-deoxy-6-phospho-D-gluconate-forming), EC 4.2.1.12
   6-Phospho-D-gluconate -> H2O + 2-Keto-3-deoxy-6-phosphogluconate  (cytosol)
   Genes: TRUNC_100__k141_20443_144
2. 6-Phospho-D-gluconate hydro-lyase(2-dehydro-3-deoxy-6-phospho-D-gluconate-forming), EC 4.2.1.12
   6-Phospho-D-gluconate -> H2O + 2-Dehydro-3-deoxy-D-galactonate 6-phosphate  (cytosol)
   Genes: TRUNC_100__k141_20443_144

geranylgeranyl diphosphate biosynthesis
1. trans,trans-Farnesyl-diphosphate:isopentenyl-diphosphate farnesyltranstransferase, EC 2.5.1.29
   Farnesyldiphosphate + Isopentenyldiphosphate -> H+ + PPi + Geranylgeranyl diphosphate  (cytosol)
   Genes: TRUNC_100__k141_40894_18

pyrimidine deoxyribonucleosides salvage
1. 5,10-Methylenetetrahydrofolate:dUMP C-methyltransferase, EC 2.1.1.45
   5-10-Methylenetetrahydrofolate + dUMP -> Dihydrofolate + dTMP  (cytosol)
   Genes: TRUNC_100__k141_21507_142
2. TMDSf, EC 2.1.1.45
   5-10-Methylenetetrahydrofolate + dUMP + FMNH2 <-> H+ + FMN + Tetrahydrofolate + dTMP  (cytosol)
   Genes: TRUNC_100__k141_21507_142

cyclohexanol degradation
1. cyclohexanol:NAD+ oxidoreductase, EC 1.1.1.90
   H+ + NADH + Cyclohexanone <-> NAD + Hexalin  (cytosol)
   Genes: TRUNC_100__k141_11329_27
2. 6-Oxohexanoate:NADP oxidoreductase, EC 1.2.1.4
   H2O + NADP + 6-Oxohexanoate <-> 2 H+ + NADPH + Adipate  (cytosol)
   Genes: TRUNC_100__k141_48685_4

fucose degradation
1. L-Fuculose-1-phosphate lactaldehyde-lyase, EC 4.1.2.17
   L-Fuculose1-phosphate <-> Glycerone-phosphate + L-Lactaldehyde  (cytosol)
   Genes: TRUNC_100__k141_20443_86

dTDP-D-forosamine biosynthesis
1. dTTP:alpha-D-glucose-1-phosphate thymidylyltransferase, EC 2.7.7.24
   Glucose-1-phosphate + TTP <-> PPi + dTDPglucose  (cytosol)
   Genes: TRUNC_100__k141_21507_33
2. dTDPglucose 4,6-hydro-lyase, EC 4.2.1.46
   dTDPglucose -> H2O + dTDP-4-oxo-6-deoxy-D-glucose  (cytosol)
   Genes: TRUNC_100__k141_21924_17

dTDP-3-acetamido-alpha-D-fucose biosynthesis
1. dTTP:alpha-D-glucose-1-phosphate thymidylyltransferase, EC 2.7.7.24
   Glucose-1-phosphate + TTP <-> PPi + dTDPglucose  (cytosol)
   Genes: TRUNC_100__k141_21507_33
2. dTDPglucose 4,6-hydro-lyase, EC 4.2.1.46
   dTDPglucose -> H2O + dTDP-4-oxo-6-deoxy-D-glucose  (cytosol)
   Genes: TRUNC_100__k141_21924_17

dTDP-D-olivose, dTDP-D-oliose and dTDP-D-mycarose biosynthesis
1. dTTP:alpha-D-glucose-1-phosphate thymidylyltransferase, EC 2.7.7.24
   Glucose-1-phosphate + TTP <-> PPi + dTDPglucose  (cytosol)
   Genes: TRUNC_100__k141_21507_33
2. dTDPglucose 4,6-hydro-lyase, EC 4.2.1.46
   dTDPglucose -> H2O + dTDP-4-oxo-6-deoxy-D-glucose  (cytosol)
   Genes: TRUNC_100__k141_21924_17

dTDP-L-olivose biosynthesis
1. dTTP:alpha-D-glucose-1-phosphate thymidylyltransferase, EC 2.7.7.24
   Glucose-1-phosphate + TTP <-> PPi + dTDPglucose  (cytosol)
   Genes: TRUNC_100__k141_21507_33
2. dTDPglucose 4,6-hydro-lyase, EC 4.2.1.46
   dTDPglucose -> H2O + dTDP-4-oxo-6-deoxy-D-glucose  (cytosol)
   Genes: TRUNC_100__k141_21924_17

dTDP-L-mycarose biosynthesis
1. dTTP:alpha-D-glucose-1-phosphate thymidylyltransferase, EC 2.7.7.24
   Glucose-1-phosphate + TTP <-> PPi + dTDPglucose  (cytosol)
   Genes: TRUNC_100__k141_21507_33
2. dTDPglucose 4,6-hydro-lyase, EC 4.2.1.46
   dTDPglucose -> H2O + dTDP-4-oxo-6-deoxy-D-glucose  (cytosol)
   Genes: TRUNC_100__k141_21924_17

dTDP-L-megosamine biosynthesis
1. dTTP:alpha-D-glucose-1-phosphate thymidylyltransferase, EC 2.7.7.24
   Glucose-1-phosphate + TTP <-> PPi + dTDPglucose  (cytosol)
   Genes: TRUNC_100__k141_21507_33
2. dTDPglucose 4,6-hydro-lyase, EC 4.2.1.46
   dTDPglucose -> H2O + dTDP-4-oxo-6-deoxy-D-glucose  (cytosol)
   Genes: TRUNC_100__k141_21924_17

dTDP-D-beta-fucofuranose biosynthesis
1. dTTP:alpha-D-glucose-1-phosphate thymidylyltransferase, EC 2.7.7.24
   Glucose-1-phosphate + TTP <-> PPi + dTDPglucose  (cytosol)
   Genes: TRUNC_100__k141_21507_33
2. dTDPglucose 4,6-hydro-lyase, EC 4.2.1.46
   dTDPglucose -> H2O + dTDP-4-oxo-6-deoxy-D-glucose  (cytosol)
   Genes: TRUNC_100__k141_21924_17

dTDP-3-acetamido-3,6-dideoxy-alpha-D-glucose biosynthesis
1. dTTP:alpha-D-glucose-1-phosphate thymidylyltransferase, EC 2.7.7.24
   Glucose-1-phosphate + TTP <-> PPi + dTDPglucose  (cytosol)
   Genes: TRUNC_100__k141_21507_33
2. dTDPglucose 4,6-hydro-lyase, EC 4.2.1.46
   dTDPglucose -> H2O + dTDP-4-oxo-6-deoxy-D-glucose  (cytosol)
   Genes: TRUNC_100__k141_21924_17

dTDP-6-deoxy-alpha-D-allose biosynthesis
1. dTTP:alpha-D-glucose-1-phosphate thymidylyltransferase, EC 2.7.7.24
   Glucose-1-phosphate + TTP <-> PPi + dTDPglucose  (cytosol)
   Genes: TRUNC_100__k141_21507_33
2. dTDPglucose 4,6-hydro-lyase, EC 4.2.1.46
   dTDPglucose -> H2O + dTDP-4-oxo-6-deoxy-D-glucose  (cytosol)
   Genes: TRUNC_100__k141_21924_17

dTDP-alpha-D-mycaminose biosynthesis
1. dTTP:alpha-D-glucose-1-phosphate thymidylyltransferase, EC 2.7.7.24
   Glucose-1-phosphate + TTP <-> PPi + dTDPglucose  (cytosol)
   Genes: TRUNC_100__k141_21507_33
2. dTDPglucose 4,6-hydro-lyase, EC 4.2.1.46
   dTDPglucose -> H2O + dTDP-4-oxo-6-deoxy-D-glucose  (cytosol)
   Genes: TRUNC_100__k141_21924_17

dTDP-beta-L-4-epi-vancosamine biosynthesis
1. dTTP:alpha-D-glucose-1-phosphate thymidylyltransferase, EC 2.7.7.24
   Glucose-1-phosphate + TTP <-> PPi + dTDPglucose  (cytosol)
   Genes: TRUNC_100__k141_21507_33
2. dTDPglucose 4,6-hydro-lyase, EC 4.2.1.46
   dTDPglucose -> H2O + dTDP-4-oxo-6-deoxy-D-glucose  (cytosol)
   Genes: TRUNC_100__k141_21924_17

dTDP-beta-L-digitoxose biosynthesis
1. dTTP:alpha-D-glucose-1-phosphate thymidylyltransferase, EC 2.7.7.24
   Glucose-1-phosphate + TTP <-> PPi + dTDPglucose  (cytosol)
   Genes: TRUNC_100__k141_21507_33
2. dTDPglucose 4,6-hydro-lyase, EC 4.2.1.46
   dTDPglucose -> H2O + dTDP-4-oxo-6-deoxy-D-glucose  (cytosol)
   Genes: TRUNC_100__k141_21924_17

dTDP-D-ravidosamine and dTDP-4-acetyl-D-ravidosamine biosynthesis
1. dTTP:alpha-D-glucose-1-phosphate thymidylyltransferase, EC 2.7.7.24
   Glucose-1-phosphate + TTP <-> PPi + dTDPglucose  (cytosol)
   Genes: TRUNC_100__k141_21507_33
2. dTDPglucose 4,6-hydro-lyase, EC 4.2.1.46
   dTDPglucose -> H2O + dTDP-4-oxo-6-deoxy-D-glucose  (cytosol)
   Genes: TRUNC_100__k141_21924_17

glycerol degradation III
1. Propane-1,3-diol:NAD+ 1-oxidoreductase, EC 1.1.1.1
   H+ + NADH + Propanal <-> NAD + Optal  (cytosol)
   Genes: TRUNC_100__k141_11329_27 or TRUNC_100__k141_2431_24

L-lysine degradation IV
1. glutarate-semialdehyde:NAD+ oxidoreductase, EC 1.2.1.20
   H2O + NAD + 5-Oxopentanoate <-> 2 H+ + NADH + Glutarate  (cytosol)
   Genes: TRUNC_100__k141_48685_4

quinate degradation II
1. Shikimate:NADP+ 3-oxidoreductase, EC 1.1.1.25
   NADP + Shikimate <-> H+ + NADPH + 3-Dehydroshikimate  (cytosol)
   Genes: TRUNC_100__k141_52675_42
2. 3-Dehydroquinate hydro-lyase, EC 4.2.1.10
   5-Dehydroquinate -> H2O + 3-Dehydroshikimate  (cytosol)
   Genes: TRUNC_100__k141_21507_59

gentisate degradation II
1. (R)-Malate hydro-lyase, EC 4.2.1.31
   D-Malate <-> H2O + Maleate  (cytosol)
   Genes: TRUNC_100__k141_21507_23

D-xylose degradation VI
1. D-Xylonate hydro-lyase, EC 4.2.1.82
   D-Xylonate -> H2O + 2-Dehydro-3-deoxy-D-xylonate  (cytosol)
   Genes: TRUNC_100__k141_20443_144

pyrimidine ribonucleosides degradation
1. deoxyuridine:orthophosphate 2-deoxy-D-ribosyltransferase, EC 2.4.2.1
   Phosphate + Deoxyuridine <-> Uracil + deoxyribose-1-phosphate  (cytosol)
   Genes: TRUNC_100__k141_45374_24

L-arabinose degradation V
1. L-Arabinonate hydro-lyase, EC 4.2.1.25
   L-Arabinonate -> H2O + 2-Dehydro-3-deoxy-L-pentonate  (cytosol)
   Genes: TRUNC_100__k141_20443_144

phenylethylamine degradation I
1. Phenylacetaldehyde:NAD+ oxidoreductase, EC 1.2.1.5
   H2O + NAD + alpha-Tolualdehyde <-> H+ + NADH + PACT  (cytosol)
   Genes: TRUNC_100__k141_48685_4

phenylethylamine degradation II
1. Phenylacetaldehyde:NAD+ oxidoreductase, EC 1.2.1.5
   H2O + NAD + alpha-Tolualdehyde <-> H+ + NADH + PACT  (cytosol)
   Genes: TRUNC_100__k141_48685_4

styrene degradation
1. Phenylacetaldehyde:NAD+ oxidoreductase, EC 1.2.1.5
   H2O + NAD + alpha-Tolualdehyde <-> H+ + NADH + PACT  (cytosol)
   Genes: TRUNC_100__k141_48685_4

phenylethanol degradation
1. Phenylacetaldehyde:NAD+ oxidoreductase, EC 1.2.1.5
   H2O + NAD + alpha-Tolualdehyde <-> H+ + NADH + PACT  (cytosol)
   Genes: TRUNC_100__k141_48685_4

glycine betaine biosynthesis I (Gram-negative bacteria)
1. p-cumic alcohol:NAD+ oxidoreductase, EC 1.2.1.8
   H2O + NAD + Betaine aldehyde -> 2 H+ + NADH + BET  (cytosol)
   Genes: TRUNC_100__k141_48685_4
2. p-Cumic alcohol:NADP+ oxidoreductase, EC 1.2.1.8
   H2O + NADP + Betaine aldehyde <-> 2 H+ + NADPH + BET  (cytosol)
   Genes: TRUNC_100__k141_48685_4

choline degradation I
1. p-cumic alcohol:NAD+ oxidoreductase, EC 1.2.1.8
   H2O + NAD + Betaine aldehyde -> 2 H+ + NADH + BET  (cytosol)
   Genes: TRUNC_100__k141_48685_4
2. p-Cumic alcohol:NADP+ oxidoreductase, EC 1.2.1.8
   H2O + NADP + Betaine aldehyde <-> 2 H+ + NADPH + BET  (cytosol)
   Genes: TRUNC_100__k141_48685_4

glycine betaine biosynthesis II (Gram-positive bacteria)
1. p-cumic alcohol:NAD+ oxidoreductase, EC 1.2.1.8
   H2O + NAD + Betaine aldehyde -> 2 H+ + NADH + BET  (cytosol)
   Genes: TRUNC_100__k141_48685_4
2. p-Cumic alcohol:NADP+ oxidoreductase, EC 1.2.1.8
   H2O + NADP + Betaine aldehyde <-> 2 H+ + NADPH + BET  (cytosol)
   Genes: TRUNC_100__k141_48685_4

TYR-DEG-4HPAC
1. 4-Hydroxyphenylacetaldehyde:NAD+ oxidoreductase, EC 1.2.1.29
   H2O + NAD + 4-Hydroxyphenylacetaldehyde <-> 2 H+ + NADH + 4-Hydroxyphenylacetate  (cytosol)
   Genes: TRUNC_100__k141_48685_4

catechol degradation to 2-hydroxypentadienoate II
1. 2-Hydroxymuconate semialdehyde:NAD+ 6-oxidoreductase, EC 1.2.1.85
   H2O + NAD + 2-Hydroxymuconic semialdehyde <-> 2 H+ + NADH + 2-Hydroxymuconate  (cytosol)
   Genes: TRUNC_100__k141_48685_4

protocatechuate degradation III (para-cleavage pathway)
1. 2-Hydroxymuconate semialdehyde:NAD+ 6-oxidoreductase, EC 1.2.1.85
   H2O + NAD + 2-Hydroxymuconic semialdehyde <-> 2 H+ + NADH + 2-Hydroxymuconate  (cytosol)
   Genes: TRUNC_100__k141_48685_4

4-amino-3-hydroxybenzoate degradation
1. 2-Hydroxymuconate semialdehyde:NAD+ 6-oxidoreductase, EC 1.2.1.85
   H2O + NAD + 2-Hydroxymuconic semialdehyde <-> 2 H+ + NADH + 2-Hydroxymuconate  (cytosol)
   Genes: TRUNC_100__k141_48685_4

2,3-dihydroxybenzoate degradation
1. 2-Hydroxymuconate semialdehyde:NAD+ 6-oxidoreductase, EC 1.2.1.85
   H2O + NAD + 2-Hydroxymuconic semialdehyde <-> 2 H+ + NADH + 2-Hydroxymuconate  (cytosol)
   Genes: TRUNC_100__k141_48685_4

phenylmercury acetate degradation
1. Hg:NADP+ oxidoreductase, EC 1.16.1.1
   H+ + NADPH + Hg2+ -> NADP + Hg  (cytosol)
   Genes: TRUNC_100__k141_22112_46 or TRUNC_100__k141_38696_35

spermine biosynthesis
1. S-adenosylmethioninamine:spermidine 3-aminopropyltransferase, EC 2.5.1.16
   Spermidine + S-Adenosylmethioninamine <-> H+ + 5-Methylthioadenosine + Spermine  (cytosol)

L-ascorbate biosynthesis III
1. D-Sorbitol:(acceptor) 1-oxidoreductase, EC 1.1.99.21
   H+ + FAD + Sorbitol -> FADH2 + L-Sorbose  (cytosol)
   Genes: TRUNC_100__k141_2431_20

2-keto-L-gulonate biosynthesis
1. D-Sorbitol:(acceptor) 1-oxidoreductase, EC 1.1.99.21
   H+ + FAD + Sorbitol -> FADH2 + L-Sorbose  (cytosol)
   Genes: TRUNC_100__k141_2431_20

naphthalene degradation (aerobic)
1. salicylaldehyde:NAD+ oxidoreductase, EC 1.2.1.65
   H2O + NAD + Salicylaldehyde <-> 2 H+ + NADH + SALC  (cytosol)
   Genes: TRUNC_100__k141_48685_4

carbaryl degradation
1. salicylaldehyde:NAD+ oxidoreductase, EC 1.2.1.65
   H2O + NAD + Salicylaldehyde <-> 2 H+ + NADH + SALC  (cytosol)
   Genes: TRUNC_100__k141_48685_4

D-galactonate degradation
1. D-Galactonate hydro-lyase, EC 4.2.1.140, 4.2.1.6
   D-Galactonate -> H2O + 2-Dehydro-3-deoxy-D-galactonate  (cytosol)
   Genes: TRUNC_100__k141_20443_144

acrylate degradation
1. 3-Hydroxypropionyl-CoA hydro-lyase, EC 4.2.1.17
   3-Hydroxypropanoyl-CoA <-> H2O + Acrylyl-CoA  (cytosol)
   Genes: TRUNC_100__k141_18579_15

propanoyl-CoA degradation II
1. 3-Hydroxypropionyl-CoA hydro-lyase, EC 4.2.1.17
   3-Hydroxypropanoyl-CoA <-> H2O + Acrylyl-CoA  (cytosol)
   Genes: TRUNC_100__k141_18579_15

gallate biosynthesis
1. 3-Dehydroquinate hydro-lyase, EC 4.2.1.10
   5-Dehydroquinate -> H2O + 3-Dehydroshikimate  (cytosol)
   Genes: TRUNC_100__k141_21507_59

quinate degradation I
1. 3-Dehydroquinate hydro-lyase, EC 4.2.1.10
   5-Dehydroquinate -> H2O + 3-Dehydroshikimate  (cytosol)
   Genes: TRUNC_100__k141_21507_59

biotin biosynthesis from 8-amino-7-oxononanoate II
1. 7,8-Diaminononanoate:carbon-dioxide cyclo-ligase, EC 6.3.3.3
   CO2 + ATP + 7-8-Diaminononanoate -> 3 H+ + ADP + Phosphate + Dethiobiotin  (cytosol)
   Genes: TRUNC_100__k141_22112_23
2. Dethiobiotin:sulfur sulfurtransferase, EC 2.8.1.6
   2 S-Adenosyl-L-methionine + Dethiobiotin + S + 2 Reducedferredoxin -> 2 L-Methionine + BIOT + 2 Oxidizedferredoxin + 2 5'-Deoxyadenosine  (cytosol)
   Genes: TRUNC_100__k141_22112_27

biotin biosynthesis from 8-amino-7-oxononanoate III
1. 7,8-Diaminononanoate:carbon-dioxide cyclo-ligase, EC 6.3.3.3
   CO2 + ATP + 7-8-Diaminononanoate -> 3 H+ + ADP + Phosphate + Dethiobiotin  (cytosol)
   Genes: TRUNC_100__k141_22112_23
2. Dethiobiotin:sulfur sulfurtransferase, EC 2.8.1.6
   2 S-Adenosyl-L-methionine + Dethiobiotin + S + 2 Reducedferredoxin -> 2 L-Methionine + BIOT + 2 Oxidizedferredoxin + 2 5'-Deoxyadenosine  (cytosol)
   Genes: TRUNC_100__k141_22112_27

3,8-divinyl-chlorophyllide a biosynthesis II (anaerobic)
1. Uroporphyrinogen-III carboxy-lyase, EC 4.1.1.37
   4 H+ + UroporphyrinogenIII -> 4 CO2 + CoproporphyrinogenIII  (cytosol)
   Genes: TRUNC_100__k141_23338_47
2. Uroporphyrinogen I carboxy-lyase, EC 4.1.1.37
   4 H+ + UroporphyrinogenI -> 4 CO2 + CoproporphyrinogenI  (cytosol)
   Genes: TRUNC_100__k141_23338_47

lanosterol biosynthesis
1. (S)-2,3-Epoxysqualene mutase (cyclizing, lanosterol-forming), EC 5.4.99.7
   Squalene 2,3-oxide -> Lanosterol  (cytosol)
   Genes: TRUNC_100__k141_40894_10

8-amino-7-oxononanoate biosynthesis III
1. 6-Carboxyhexanoyl-CoA:L-alanine C-carboxyhexanoyltransferase (decarboxylating), EC 2.3.1.47
   H+ + L-Alanine + Pimeloyl-CoA -> CO2 + CoA + 8-Amino-7-oxononanoate  (cytosol)
   Genes: TRUNC_100__k141_22112_26 or TRUNC_100__k141_45374_25 or TRUNC_100__k141_50134_137

8-amino-7-oxononanoate biosynthesis II
1. 6-Carboxyhexanoyl-CoA:L-alanine C-carboxyhexanoyltransferase (decarboxylating), EC 2.3.1.47
   H+ + L-Alanine + Pimeloyl-CoA -> CO2 + CoA + 8-Amino-7-oxononanoate  (cytosol)
   Genes: TRUNC_100__k141_22112_26 or TRUNC_100__k141_45374_25 or TRUNC_100__k141_50134_137

galactitol degradation
1. ATP:D-tagatose-6-phosphate 1-phosphotransferase, EC 2.7.1.11
   ATP + D-Tagatose 6-phosphate -> H+ + ADP + D-Tagatose 1,6-biphosphate  (cytosol)

lactose and galactose degradation I
1. ATP:D-tagatose-6-phosphate 1-phosphotransferase, EC 2.7.1.11
   ATP + D-Tagatose 6-phosphate -> H+ + ADP + D-Tagatose 1,6-biphosphate  (cytosol)

N-acetyl-D-galactosamine degradation
1. ATP:D-tagatose-6-phosphate 1-phosphotransferase, EC 2.7.1.11
   ATP + D-Tagatose 6-phosphate -> H+ + ADP + D-Tagatose 1,6-biphosphate  (cytosol)

D-galactosamine and N-acetyl-D-galactosamine degradation
1. ATP:D-tagatose-6-phosphate 1-phosphotransferase, EC 2.7.1.11
   ATP + D-Tagatose 6-phosphate -> H+ + ADP + D-Tagatose 1,6-biphosphate  (cytosol)

fructose degradation
1. ATP:D-tagatose-6-phosphate 1-phosphotransferase, EC 2.7.1.11
   ATP + D-Tagatose 6-phosphate -> H+ + ADP + D-Tagatose 1,6-biphosphate  (cytosol)

CMP-3-deoxy-D-manno-octulosonate biosynthesis
1. CTP:3-deoxy-D-manno-octulosonate cytidylyltransferase, EC 2.7.7.38
   CTP + KDO -> H+ + PPi + CMP-KDO  (cytosol)
   Genes: TRUNC_100__k141_12914_10

CDP-4-dehydro-3,6-dideoxy-D-glucose biosynthesis
1. CDP-4-dehydro-3,6-dideoxy-D-glucose:NAD+ 3-oxydoreductase, EC 1.17.1.1
   H+ + NADH + CDP-4-dehydro-6-deoxy-D-glucose -> H2O + NAD + CDP-4-dehydro-3,6-dideoxy-D-glucose  (cytosol)
   Genes: TRUNC_100__k141_21507_116
2. CDP-4-dehydro-3,6-dideoxy-D-glucose:NADP+ 3-oxydoreductase, EC 1.17.1.1
   H+ + NADPH + CDP-4-dehydro-6-deoxy-D-glucose -> H2O + NADP + CDP-4-dehydro-3,6-dideoxy-D-glucose  (cytosol)
   Genes: TRUNC_100__k141_21507_116